Path2Models BMID000000141319: Reactions with no subsystem
Organism: Staphylococcus aureus (strain Newman)
21 reactions and 39 genes.

1. succinate:acceptor oxidoreductase, EC 1.3.99.1
   AH2 + fumarate(2-) ⇌ succinate(2-) + an oxidized electron acceptor  (intracellular)
   Genes: NWMN_1060 or NWMN_1061 or NWMN_1062

2. R02508, EC 2.5.1.48
   H(+) + succinate(2-) + cystathionine ⇌ L-cysteine zwitterion + O-succinyl-L-homoserinate(1-)  (intracellular)
   Genes: NWMN_0351

3. O3-acetyl-L-serine:thiosulfate 2-amino-2-carboxyethyltransferase (reducing, L-cysteine-forming), EC 2.5.1.47, 2.5.1.49, 4.2.99.8
   H(+) + thioredoxin + trioxidosulfanidosulfate(1-) + O-acetyl-L-serine zwitterion ⇌ thioredoxin disulfide + acetate + L-cysteine zwitterion + HSO(3)(-)  (intracellular)
   Genes: NWMN_0060 or NWMN_0424 or NWMN_0475

4. citrate oxaloacetate-lyase (forming acetate from the pro-S carboxymethyl group of citrate), EC 4.1.3.6
   citrate ⇌ acetate + oxaloacetate  (intracellular)
   Genes: NWMN_1588

5. 2-Propyn-1-al:NAD+ oxidoreductase, EC 1.2.1.3
   H2O + prop-2-ynal + NAD(+) ⇌ 2 H(+) + NADH(2-) + propynoate  (intracellular)
   Genes: NWMN_0113 or NWMN_1858 or NWMN_2026

6. pyruvate:NAD+ 2-oxidoreductase (CoA-acetylating), EC 1.2.1.-, 1.2.1.51, 1.2.4.1, 1.8.1.4, 2.3.1.12
   CoA + pyruvate + NAD(+) ⇌ NADH(2-) + CO(2) + acetyl-CoA(4-)  (intracellular)
   Genes: NWMN_0162 or NWMN_0959 or NWMN_0960 or NWMN_0961 or NWMN_0962 or NWMN_1424

7. Acetyl-CoA:carbon-dioxide ligase (ADP-forming), EC 6.4.1.2
   acetyl-CoA(4-) + Carboxybiotin-carboxyl-carrier protein ⇌ malonyl-CoA(5-) + Holo-[carboxylase]  (intracellular)
   Genes: NWMN_1431 or NWMN_1432 or NWMN_1507 or NWMN_1508 or NWMN_1594 or NWMN_1595

8. biotin-carboxyl-carrier-protein:carbon-dioxide ligase (ADP-forming), EC 6.3.4.14
   ATP + bicarbonate + Holo-[carboxylase] ⇌ Carboxybiotin-carboxyl-carrier protein + ADP + phosphate  (intracellular)
   Genes: NWMN_1431 or NWMN_1507 or NWMN_1432 or NWMN_1508 or NWMN_1594 or NWMN_1595

9. 3-methyl-2-oxobutanoate:[dihydrolipoyllysine-residue (2-methylpropanoyl)transferase] lipoyllysine 2-oxidoreductase (decarboxylating, acceptor-2-methylpropanoylating), EC 1.2.4.4
   H(+) + 3-methyl-2-oxobutanoate + Enzyme N6-(lipoyl)lysine ⇌ CO(2) + [Dihydrolipoyllysine-residue (2-methylpropanoyl)transferase] S-(2-methylpropanoyl)dihydrolipoyllysine  (intracellular)
   Genes: NWMN_1422 or NWMN_1423

10. (S)-3-Methyl-2-oxopentanoate:[dihydrolipoyllysine-residue (2-methylpropanoyl)transferase] lipoyllysine 2-oxidoreductase (decarboxylating, acceptor-2-methylpropanoylating), EC 1.2.4.4
   H(+) + (S)-3-methyl-2-oxovalerate + Enzyme N6-(lipoyl)lysine ⇌ CO(2) + [Dihydrolipoyllysine-residue (2-methylpropanoyl)transferase] S-(2-methylbutanoyl)dihydrolipoyllysine  (intracellular)
   Genes: NWMN_1422 or NWMN_1423

11. 4-methyl-2-oxopentanoate:[dihydrolipoyllysine-residue (2-methylpropanoyl)transferase] lipoyllysine 2-oxidoreductase (decarboxylating, acceptor-2-methylpropanoylating), EC 1.2.4.4
   H(+) + 4-methyl-2-oxopentanoate + Enzyme N6-(lipoyl)lysine ⇌ CO(2) + [Dihydrolipoyllysine-residue (2-methylpropanoyl)transferase] S-(3-methylbutanoyl)dihydrolipoyllysine  (intracellular)
   Genes: NWMN_1422 or NWMN_1423

12. 2-Oxoglutarate dehydrogenase complex, EC 1.2.1.52, 1.2.4.2, 1.8.1.4, 2.3.1.61
   CoA + 2-oxoglutarate + NAD(+) ⇌ NADH(2-) + CO(2) + succinyl-CoA(5-)  (intracellular)
   Genes: NWMN_0962 or NWMN_1198 or NWMN_1199 or NWMN_1325 or NWMN_1326 or NWMN_1424

13. 2-oxoglutarate:[dihydrolipoyllysine-residue succinyltransferase]-lipoyllysine 2-oxidoreductase (decarboxylating, acceptor-succinylating), EC 1.2.4.2
   2 H(+) + 2-oxoglutarate + Enzyme N6-(lipoyl)lysine ⇌ CO(2) + [Dihydrolipoyllysine-residue succinyltransferase] S-succinyldihydrolipoyllysine  (intracellular)
   Genes: NWMN_0962 or NWMN_1198 or NWMN_1199 or NWMN_1325 or NWMN_1326 or NWMN_1424

14. R09094
   H(+) + formate ⇌ CO(2) + H2  (intracellular)
   Genes: NWMN_0121 or NWMN_2210

15. RXN-13158.c, EC 1.1.1.85
   NAD(+) + (2R,3S)-3-isopropylmalate(2-) ⇌ NADH(2-) + CO(2) + 4-methyl-2-oxopentanoate  (intracellular)
   Genes: NWMN_1964

16. methanol:hydrogen-peroxide oxidoreductase, EC 1.11.1.21, 1.11.1.6, 1.11.1.7
   2 H2O + formaldehyde ⇌ methanol + hydrogen peroxide  (intracellular)
   Genes: NWMN_1246

17. Cystathionine L-homocysteine-lyase (deaminating), EC 4.4.1.8
   H2O + cystathionine ⇌ homocysteine zwitterion + NH4(+) + pyruvate  (intracellular)
   Genes: NWMN_0350

18. 2-Acetolactate pyruvate-lyase (carboxylating), EC 2.2.1.6
   pyruvate + 2-Hydroxyethyl-ThPP ⇌ H(+) + 2-acetyllactate + Thiamine diphosphate  (intracellular)
   Genes: NWMN_1961 or NWMN_2111

19. citrate hydroxymutase, EC 4.2.1.3
   isocitrate(3-) ⇌ citrate  (intracellular)
   Genes: NWMN_1263

20. 3-isopropylmalate dehydratase, EC 4.2.1.33
   (2S)-2-isopropylmalate(2-) ⇌ (2R,3S)-3-isopropylmalate(2-)  (intracellular)
   Genes: NWMN_1965 or NWMN_1966

21. BIOMASS_REACTION
   glycine + L-tyrosine zwitterion + L-aspartate(1-) + L-lysinium(1+) + L-threonine zwitterion + L-isoleucine zwitterion + L-leucine zwitterion + L-valine zwitterion + L-argininium(1+) + L-asparagine zwitterion + glutamate(1-) + L-glutamine zwitterion + L-proline + L-histidine zwitterion + L-alanine zwitterion + L-serine + L-cysteine zwitterion + L-methionine zwitterion + L-phenylalanine + L-tryptophan zwitterion + AMP + GMP(3-) + CMP + UMP(2-) + dAMP + dGMP(2-) + dCMP(2-) + dTMP + glycogen + ATP → ADP + phosphate + biomass  (biomass)